# Biosynthesis of nucleotide sugars - Candidatus Syntrophocurvum alkaliphilum
KEGG pathway salq01250
Organism: Candidatus Syntrophocurvum alkaliphilum (Prokaryotes > Bacteria > Clostridia > Syntrophocurvum)
Projected from a reference pathway through KEGG orthologs, so not all of it need apply to this organism.
Class: Pathway map

## UDP-MurNAc biosynthesis, Fru-6P => UDP-MurNAc (module M00995, complete in this genome)
1) D-Fructose 6-phosphate => D-Glucosamine 6-phosphate. L-Glutamine + D-Fructose 6-phosphate <=> L-Glutamate + D-Glucosamine 6-phosphate (R00768, EC 2.6.1.16). Catalysed by glutamine---fructose-6-phosphate transaminase (isomerizing): SYNTR_2290, SYNTR_2291.
2) D-Glucosamine 6-phosphate => alpha-D-Glucosamine 1-phosphate. alpha-D-Glucosamine 1-phosphate <=> D-Glucosamine 6-phosphate (R02060, EC 5.4.2.10). Catalysed by phosphoglucosamine mutase: SYNTR_2289.
3) alpha-D-Glucosamine 1-phosphate => N-Acetyl-alpha-D-glucosamine 1-phosphate. Acetyl-CoA + alpha-D-Glucosamine 1-phosphate <=> CoA + N-Acetyl-alpha-D-glucosamine 1-phosphate (R05332, EC 2.3.1.157). Catalysed by bifunctional UDP-N-acetylglucosamine pyrophosphorylase / glucosamine-1-phosphate N-acetyltransferase: SYNTR_1948.
4) N-Acetyl-alpha-D-glucosamine 1-phosphate => UDP-N-acetyl-alpha-D-glucosamine. UTP + N-Acetyl-alpha-D-glucosamine 1-phosphate <=> Diphosphate + UDP-N-acetyl-alpha-D-glucosamine (R00416, EC 2.7.7.23). Catalysed by bifunctional UDP-N-acetylglucosamine pyrophosphorylase / glucosamine-1-phosphate N-acetyltransferase: SYNTR_1948.
5) UDP-N-acetyl-alpha-D-glucosamine => UDP-N-acetyl-3-(1-carboxyvinyl)-D-glucosamine. Phosphoenolpyruvate + UDP-N-acetyl-alpha-D-glucosamine <=> UDP-N-acetyl-3-(1-carboxyvinyl)-D-glucosamine + Orthophosphate (R00660, EC 2.5.1.7). Catalysed by UDP-N-acetylglucosamine 1-carboxyvinyltransferase: SYNTR_0545, SYNTR_2060, SYNTR_2142.
6) UDP-N-acetyl-3-(1-carboxyvinyl)-D-glucosamine => UDP-N-acetylmuramate. UDP-N-acetylmuramate + NAD+ <=> UDP-N-acetyl-3-(1-carboxyvinyl)-D-glucosamine + NADH + H+ (R03191, EC 1.3.1.98). Catalysed by UDP-N-acetylmuramate dehydrogenase: SYNTR_0820. Alternatively: UDP-N-acetylmuramate + NADP+ <=> UDP-N-acetyl-3-(1-carboxyvinyl)-D-glucosamine + NADPH + H+ (R03192, EC 1.3.1.98). Catalysed by UDP-N-acetylmuramate dehydrogenase: SYNTR_0820.

## GDP-Man biosynthesis, Fru-6P => GDP-Man (module M01000, complete in this genome)
1) D-Fructose 6-phosphate <=> D-Mannose 6-phosphate. D-Mannose 6-phosphate <=> D-Fructose 6-phosphate (R00772, EC 5.3.1.8). Catalysed by glucose/mannose-6-phosphate isomerase: SYNTR_1777.
2) D-Mannose 6-phosphate <=> D-Mannose 1-phosphate (R01818, EC 5.4.2.8). Catalysed by phosphomannomutase / phosphoglucomutase: SYNTR_1527.
3) D-Mannose 1-phosphate => GDP-mannose. GTP + D-Mannose 1-phosphate <=> Diphosphate + GDP-mannose (R00885, EC 2.7.7.13). Catalysed by mannose-1-phosphate guanylyltransferase: SYNTR_2259; mannose-1-phosphate guanylyltransferase: SYNTR_1526.

## UDP-ManNAcA biosynthesis, UDP-GlcNAc => UDP-ManNAcA (module M01014, complete in this genome)
1) UDP-N-acetyl-alpha-D-glucosamine <=> UDP-N-acetyl-D-mannosamine (R00420, EC 5.1.3.14). Catalysed by UDP-N-acetylglucosamine 2-epimerase (non-hydrolysing): SYNTR_1570, SYNTR_1851.
2) UDP-N-acetyl-D-mannosamine => UDP-N-acetyl-D-mannosaminouronate. UDP-N-acetyl-D-mannosamine + 2 NAD+ + H2O <=> UDP-N-acetyl-D-mannosaminouronate + 2 NADH + 2 H+ (R03317, EC 1.1.1.336). Catalysed by UDP-N-acetyl-D-mannosaminuronic acid dehydrogenase: SYNTR_1891.

## UDP-Glc biosynthesis, Glc => UDP-Glc (module M00549, partly present)
1) alpha-D-Glucose => alpha-D-Glucose 6-phosphate. ATP + alpha-D-Glucose <=> ADP + alpha-D-Glucose 6-phosphate (R01786, EC 2.7.1.2). Catalysed by glucokinase: SYNTR_1778.
2) alpha-D-Glucose 6-phosphate => D-Glucose 1-phosphate. D-Glucose 1-phosphate <=> alpha-D-Glucose 6-phosphate (R00959, EC 5.4.2.2). Catalysed by phosphomannomutase / phosphoglucomutase: SYNTR_1527.
3) D-Glucose 1-phosphate => UDP-glucose. Reaction R00289. No gene is listed for this step.

## Further reactions
  dTDP-4-dehydro-beta-L-rhamnose => dTDP-L-rhamnose. dTDP-L-rhamnose + NADP+ <=> dTDP-4-dehydro-beta-L-rhamnose + NADPH + H+ (R02777, EC 1.1.1.133). Catalysed by dTDP-4-dehydrorhamnose reductase: SYNTR_1568.
  alpha-D-Galactose 1-phosphate => UDP-alpha-D-galactose. UDP-glucose + alpha-D-Galactose 1-phosphate <=> D-Glucose 1-phosphate + UDP-alpha-D-galactose (R00955, EC 2.7.7.12). Catalysed by UDPglucose--hexose-1-phosphate uridylyltransferase: SYNTR_0332.
  alpha-D-Glucose 6-phosphate <=> D-Fructose 6-phosphate (R13199, EC 5.3.1.9). Catalysed by glucose/mannose-6-phosphate isomerase: SYNTR_1777.

## Modules complete in this genome
  UDP-GlcNAc biosynthesis, prokaryotes, Fru-6P => UDP-GlcNAc (M00909)
  UDP-MurNAc biosynthesis, Fru-6P => UDP-MurNAc (M00995)
  UDP-ManNAcA biosynthesis, UDP-GlcNAc => UDP-ManNAcA (M01014)
  GDP-Man biosynthesis, Fru-6P => GDP-Man (M01000)
